One subsystem of AGORA2 Blautia gnavus ERR1203926, a genome-scale metabolic model of Blautia gnavus ERR1203926, version 2.01: 18 reactions.

1. Chorismate pyruvate lyase, EC 4.1.3.40
   chorismate -> 4-hydroxybenzoate + Pyruvate  (cytosol)

2. Hydroxybenzoate octaprenyltransferase, EC 2.5.1.39
   4-hydroxybenzoate + all-trans-Octaprenyl diphosphate -> 3-Octaprenyl-4-hydroxybenzoate + Diphosphate  (cytosol)

3. Octaprenyl-hydroxybenzoate decarboxylase, EC 4.1.1.-
   3-Octaprenyl-4-hydroxybenzoate + proton -> 2-Octaprenylphenol + Carbon dioxide  (cytosol)

4. 2-Octaprenylphenol hydroxylase (anaerobic)
   2-Octaprenylphenol + 2 ATP + 3 Water + Nicotinamide adenine dinucleotide -> 2-Octaprenyl-6-hydroxyphenol + 2 ADP + 3 proton + Nicotinamide adenine dinucleotide - reduced + 2 hydrogenphosphate  (cytosol)

5. 2-octaprenyl-6-hydroxyphenol methylase, EC 2.1.1.222, 2.1.1.64
   2-Octaprenyl-6-hydroxyphenol + S-Adenosyl-L-methionine -> 2-Octaprenyl-6-methoxyphenol + S-Adenosyl-L-homocysteine + proton  (cytosol)

6. 2-octaprenyl-6-methoxyphenol hydroxylase (anaerobic), EC 1.14.13.-
   2-Octaprenyl-6-methoxyphenol + 2 ATP + 3 Water + Nicotinamide adenine dinucleotide -> 2-Octaprenyl-6-methoxy-1,4-benzoquinol + 2 ADP + 3 proton + Nicotinamide adenine dinucleotide - reduced + 2 hydrogenphosphate  (cytosol)

7. 2-Octaprenyl-6-methoxy-benzoquinol methylase, EC 2.1.1.201
   2-Octaprenyl-6-methoxy-1,4-benzoquinol + S-Adenosyl-L-methionine -> 2-Octaprenyl-3-methyl-6-methoxy- 1,4-benzoquinol + S-Adenosyl-L-homocysteine + proton  (cytosol)

8. 2-Octaprenyl-3-methyl-6-methoxy-1,4-benzoquinol hydroxylase (anaerobic), EC 1.14.13.-
   2-Octaprenyl-3-methyl-6-methoxy- 1,4-benzoquinol + 2 ATP + 3 Water + Nicotinamide adenine dinucleotide -> 2-Octaprenyl-3-methyl-5-hydroxy-6-methoxy-1,4-benzoquinol + 2 ADP + 3 proton + Nicotinamide adenine dinucleotide - reduced + 2 hydrogenphosphate  (cytosol)

9. 3-Dimethylubiquinonol 3-methyltransferase, EC 2.1.1.64
   2-Octaprenyl-3-methyl-5-hydroxy-6-methoxy-1,4-benzoquinol + S-Adenosyl-L-methionine -> S-Adenosyl-L-homocysteine + proton + Ubiquinol-8  (cytosol)

10. S-adenosylmethione:2-demthylmenaquinone methyltransferase (menaquinone 7), reversed, EC 2.1.1.163
   S-Adenosyl-L-homocysteine + proton + Menaquinone 7 -> 2-Demethylmenaquinone 7 + S-Adenosyl-L-methionine  (cytosol)

11. 1,4-dihydroxy-2-naphthoate polyprenyltransferase, EC 2.5.1.74
   2-Demethylmenaquinone 7 + Carbon dioxide + Nicotinamide adenine dinucleotide - reduced + Diphosphate -> 1,4-Dihydroxy-2-naphthoate + all-trans-Heptaprenyl diphosphate + Nicotinamide adenine dinucleotide  (cytosol)

12. 1,4-dihydroxy-2-naphthoate octaprenyltransferase, EC 2.5.1.74
   1,4-Dihydroxy-2-naphthoate + proton + all-trans-Octaprenyl diphosphate -> 2-Demethylmenaquinol 8 + Carbon dioxide + Diphosphate  (cytosol)

13. S-adenosylmethione:2-demthylmenaquinole methyltransferase (menaquinone 8), EC 2.1.1.163
   2-Demethylmenaquinol 8 + S-Adenosyl-L-methionine -> S-Adenosyl-L-homocysteine + proton + Menaquinol 8  (cytosol)

14. 2 succinyl 6 hydroxy 2 4 cyclohexadiene 1 carboxylate synthase, EC 4.2.99.20, 2.2.1.9
   2-Oxoglutarate + proton + Isochorismate <-> 2-Succinyl-6-hydroxy-2,4-cyclohexadiene-1-carboxylate + Carbon dioxide + Pyruvate  (cytosol)

15. O-succinylbenzoate-CoA synthase, EC 4.2.1.-
   2-Succinyl-6-hydroxy-2,4-cyclohexadiene-1-carboxylate -> Water + o-Succinylbenzoate  (cytosol)

16. o-succinylbenzoate-CoA ligase, EC 6.2.1.26
   ATP + Coenzyme A + o-Succinylbenzoate -> AMP + Diphosphate + O-Succinylbenzoyl-CoA  (cytosol)

17. naphthoate synthase, EC 4.1.3.36
   O-Succinylbenzoyl-CoA -> Coenzyme A + 1,4-Dihydroxy-2-naphthoate  (cytosol)

18. isochorismate synthase, EC 5.4.99.6
   chorismate <-> Isochorismate  (cytosol)

Subsystem: Ubiquinone and other terpenoid-quinone biosynthesis